L-tryptophan degradation V (side chain pathway) in an organism or community that the file does not name
Subsystem of C_beijerinckii_13821 (DriesClose/Validation-PaRMMoSaHN), a genome-scale metabolic model of an organism or community that the file does not name. It holds 46 reactions and 14 genes.

reaction | equation | compartment | EC | gene rule | PMID
rxn00543_c0: Ethanol:NAD+ oxidoreductase | NAD + Ethanol <=> H+ + NADH + Acetaldehyde | cytosol | 1.1.1.1 | EGBHEG_21390 or EGBHEG_23635 | -
rxn00506_c0: Acetaldehyde:NAD+ oxidoreductase | H2O + NAD + Acetaldehyde => 2 H+ + NADH + Acetate | cytosol | 1.2.1.3, 1.1.1.70 | EGBHEG_04120 or EGBHEG_26430 or EGBHEG_26450 | -
rxn00507_c0: Acetaldehyde:NADP+ oxidoreductase | H2O + NADP + Acetaldehyde => 2 H+ + NADPH + Acetate | cytosol | 1.2.1.4 | EGBHEG_04120 or EGBHEG_26430 or EGBHEG_26450 | -
rxn00653_c0: 3-aminopropanal:NAD+ oxidoreductase | 2 H+ + NADH + beta-Alanine <=> H2O + NAD + 3-Aminopropanal | cytosol | 1.2.1.3, 1.1.1.70 | EGBHEG_04120 or EGBHEG_26430 or EGBHEG_26450 | -
rxn00763_c0: Glycerol:NAD+ oxidoreductase | NAD + Glycerol <=> H+ + NADH + D-Glyceraldehyde | cytosol | 1.1.1.1 | EGBHEG_13255 or EGBHEG_14870 or EGBHEG_21390 or EGBHEG_23635 | -
rxn01530_c0: Retinol:NAD+ oxidoreductase | NAD + Retinol <=> H+ + NADH + Retinal | cytosol | 1.1.1.1 | EGBHEG_14345 or EGBHEG_21390 or EGBHEG_23635 | -
rxn01710_c0: Propane-1,3-diol:NAD+ 1-oxidoreductase | H+ + NADH + Propanal <=> NAD + Optal | cytosol | 1.1.1.1 | EGBHEG_00960 or EGBHEG_02120 or EGBHEG_03285 or EGBHEG_09470 or EGBHEG_12345 or EGBHEG_21390 or EGBHEG_22150 or EGBHEG_23635 | -
rxn01902_c0: Phenylethylalcohol:NAD+ oxidoreductase | NAD + 2-phenylethanol <=> H+ + NADH + alpha-Tolualdehyde | cytosol | 1.1.1.1 | EGBHEG_21390 or EGBHEG_23635 | -
rxn01840_c0: Phenylacetaldehyde:NAD+ oxidoreductase | H2O + NAD + alpha-Tolualdehyde <=> H+ + NADH + PACT | cytosol | 1.2.1.5 | EGBHEG_04120 or EGBHEG_26430 or EGBHEG_26450 | -
rxn01841_c0: Aldehyde:NADP+ oxidoreductase | H2O + NADP + alpha-Tolualdehyde <=> H+ + NADPH + PACT | cytosol | 1.2.1.5 | EGBHEG_04120 or EGBHEG_26430 or EGBHEG_26450 | -
rxn02364_c0: 3,4-Dihydroxyphenylacetaldehyde:NAD+ oxidoreductase | H2O + NAD + Protocatechuatealdehyde <=> 2 H+ + NADH + Homoprotocatechuate | cytosol | 1.2.1.29 | EGBHEG_04120 or EGBHEG_26430 or EGBHEG_26450 | -
rxn02365_c0: 3,4-Dihydroxyphenylacetaldehyde:NADP+ oxidoreductase | H2O + NADP + Protocatechuatealdehyde <=> 2 H+ + NADPH + Homoprotocatechuate | cytosol | 1.2.1.5 | EGBHEG_04120 or EGBHEG_26430 or EGBHEG_26450 | -
rxn02996_c0: 4-Hydroxyphenylethanol:NAD+ oxidoreductase | NAD + Tyrosol <=> H+ + NADH + 4-Hydroxyphenylacetaldehyde | cytosol | 1.1.1.1 | EGBHEG_21390 or EGBHEG_23635 | -
rxn01943_c0: 4-Hydroxyphenylacetaldehyde:NAD+ oxidoreductase | H2O + NAD + 4-Hydroxyphenylacetaldehyde <=> 2 H+ + NADH + 4-Hydroxyphenylacetate | cytosol | 1.2.1.29 | EGBHEG_04120 or EGBHEG_26430 or EGBHEG_26450 | -
rxn01944_c0: 4-Hydroxyphenylacetaldehyde:NADP+ oxidoreductase | H2O + NADP + 4-Hydroxyphenylacetaldehyde <=> 2 H+ + NADPH + 4-Hydroxyphenylacetate | cytosol | 1.2.1.5 | EGBHEG_04120 or EGBHEG_26430 or EGBHEG_26450 | -
rxn03282_c0: rxn03282 | NAD + 5beta-Cholestane-3alpha,7alpha,26-triol <=> H+ + NADH + 3alpha,7alpha-Dihydroxy-5beta-cholestan-26-al | cytosol | 1.1.1.1 | EGBHEG_21390 or EGBHEG_23635 | -
rxn03333_c0: 3,4-Dihydroxyphenylethyleneglycol:NAD+ oxidoreductase | NAD + 3,4-Dihydroxyphenylethyleneglycol <=> H+ + NADH + 3,4-Dihydroxymandelaldehyde | cytosol | 1.1.1.1 | EGBHEG_21390 or EGBHEG_23635 | -
rxn03335_c0: 3,4-Dihydroxymandelaldehyde:NAD+ oxidoreductase | H2O + NAD + 3,4-Dihydroxymandelaldehyde <=> 2 H+ + NADH + Dihydroxymandelic acid | cytosol | 1.2.1.3, 1.1.1.70 | EGBHEG_04120 or EGBHEG_26430 or EGBHEG_26450 | -
rxn03336_c0: 3,4-Dihydroxymandelaldehyde:NADP+ oxidoreductase | H2O + NADP + 3,4-Dihydroxymandelaldehyde <=> 2 H+ + NADPH + Dihydroxymandelic acid | cytosol | 1.2.1.5 | EGBHEG_04120 or EGBHEG_26430 or EGBHEG_26450 | -
rxn03340_c0: 3-Methoxy-4-hydroxyphenylacetaldehyde:NAD+ oxidoreductase | H2O + NAD + 3-Methoxy-4-hydroxyphenylacetaldehyde <=> 2 H+ + NADH + Homovanillate | cytosol | 1.2.1.5 | EGBHEG_04120 or EGBHEG_26430 or EGBHEG_26450 | -
rxn03341_c0: 3-Methoxy-4-hydroxyphenylacetaldehyde:NADP+ oxidoreductase | H2O + NADP + 3-Methoxy-4-hydroxyphenylacetaldehyde <=> 2 H+ + NADPH + Homovanillate | cytosol | 1.2.1.5 | EGBHEG_04120 or EGBHEG_26430 or EGBHEG_26450 | -
rxn03343_c0: 3-Methoxy-4-hydroxyphenylglycolaldehyde:NAD+ oxidoreductase | H2O + NAD + 3-Methoxy-4-hydroxyphenylglycolaldehyde <=> 2 H+ + NADH + Vanillylmandelic acid | cytosol | 1.2.1.3, 1.1.1.70 | EGBHEG_04120 or EGBHEG_26430 or EGBHEG_26450 | -
rxn03344_c0: 3-Methoxy-4-hydroxyphenylglycolaldehyde:NADP+ oxidoreductase | H2O + NADP + 3-Methoxy-4-hydroxyphenylglycolaldehyde <=> 2 H+ + NADPH + Vanillylmandelic acid | cytosol | 1.2.1.5 | EGBHEG_04120 or EGBHEG_26430 or EGBHEG_26450 | -
rxn03400_c0: 3-Methylimidazole acetaldehyde:NAD+ oxidoreductase | H2O + NAD + Methylimidazoleacetaldehyde <=> 2 H+ + NADH + Methylimidazoleacetate | cytosol | 1.2.1.5 | EGBHEG_04120 or EGBHEG_26430 or EGBHEG_26450 | -
rxn03955_c0: 3-Methylbutanol:NAD(P) oxidoreductase | NAD + Isoamyl alcohol <=> H+ + NADH + 3-Methylbutanal | cytosol | 1.1.1.1 | EGBHEG_21390 or EGBHEG_23635 | -
rxn04726_c0: 1-hydroxymethylnaphthalene:NAD+ oxidoreductase | NAD + 1-Naphthalenemethanol <=> H+ + NADH + 1-Naphthaldehyde | cytosol | 1.1.1.1 | EGBHEG_21390 or EGBHEG_23635 | -
rxn04736_c0: (2-naphthyl)methanol:NAD+ oxidoreductase | NAD + (2-Naphthyl)methanol <=> H+ + NADH + 2-Naphthaldehyde | cytosol | 1.1.1.1 | EGBHEG_21390 or EGBHEG_23635 | -
rxn04907_c0: Chloral:NAD(P)+ oxidoreductase | NAD + Chloral hydrate => 2 H+ + NADH + Trichloroacetate | cytosol | 1.2.1.5 | EGBHEG_04120 or EGBHEG_26430 or EGBHEG_26450 | -
rxn04908_c0: Trichloroethanol:NAD+ oxidoreductase | H+ + NADH + Chloral hydrate => H2O + NAD + Trichloroethanol | cytosol | 1.1.1.1 | EGBHEG_21390 or EGBHEG_23635 | -
rxn08111_c0: aldehyde dehydrogenase [NAD(P)+] | H2O + NAD + Butanal => 2 H+ + NADH + Butyrate | cytosol | 1.2.1.5 | EGBHEG_04120 or EGBHEG_26430 or EGBHEG_26450 | -
rxn09882_c0: aldehyde dehydrogenase (indole-3-acetaldehyde, NADP), mitochondrial | H2O + NADP + Indoleacetaldehyde <=> 2 H+ + NADPH + Indoleacetate | cytosol | 1.2.1.5 | EGBHEG_04120 or EGBHEG_26430 or EGBHEG_26450 | -
rxn09956_c0: aldehyde dehydrogenase [NAD(P)+] | H2O + NAD + Decanal <=> 2 H+ + NADH + Decanoate | cytosol | 1.2.1.5 | EGBHEG_04120 or EGBHEG_26430 or EGBHEG_26450 | -
rxn09958_c0: aldehyde dehydrogenase [NAD(P)+] | H2O + NAD + Dodecanal <=> 2 H+ + NADH + ddca | cytosol | 1.2.1.5 | EGBHEG_04120 or EGBHEG_26430 or EGBHEG_26450 | -
rxn09960_c0: aldehyde dehydrogenase [NAD(P)+] | H2O + NAD + tetradecanal <=> 2 H+ + NADH + Myristic acid | cytosol | 1.2.1.5 | EGBHEG_04120 or EGBHEG_26430 or EGBHEG_26450 | -
rxn09972_c0: aldehyde dehydrogenase [NAD(P)+] | H2O + NAD + pentanal <=> 2 H+ + NADH + Valerate | cytosol | 1.2.1.5 | EGBHEG_04120 or EGBHEG_26430 or EGBHEG_26450 | -
rxn09973_c0: aldehyde dehydrogenase [NAD(P)+] | H2O + NAD + hexanal <=> 2 H+ + NADH + Hexanoate | cytosol | 1.2.1.5 | EGBHEG_04120 or EGBHEG_26430 or EGBHEG_26450 | -
rxn09974_c0: aldehyde dehydrogenase [NAD(P)+] | H2O + NAD + Heptanal <=> 2 H+ + NADH + HPA | cytosol | 1.2.1.5 | EGBHEG_04120 or EGBHEG_26430 or EGBHEG_26450 | -
rxn09977_c0: aldehyde dehydrogenase [NAD(P)+] | H2O + NAD + nonanal <=> 2 H+ + NADH + Nonanoate | cytosol | 1.2.1.5 | EGBHEG_04120 or EGBHEG_26430 or EGBHEG_26450 | -
rxn11809_c0: alcophosphamide:NAD+ oxidoreductase | H+ + NADH + Aldophosphamide <=> NAD + Alcophosphamide | cytosol | 1.1.1.1 | EGBHEG_21390 or EGBHEG_23635 | -
rxn11810_c0: carboxyphosphamide:NAD+ oxidoreductase | H2O + NAD + Aldophosphamide <=> 2 H+ + NADH + Carboxyphosphamide | cytosol | 1.2.1.5 | EGBHEG_04120 or EGBHEG_26430 or EGBHEG_26450 | -
rxn11811_c0: carboxyphosphamide:NADP+ oxidoreductase | H2O + NADP + Aldophosphamide <=> 2 H+ + NADPH + Carboxyphosphamide | cytosol | 1.2.1.5 | EGBHEG_04120 or EGBHEG_26430 or EGBHEG_26450 | -
rxn11834_c0: 2-phenyl-1,3-propanediol monocarbamate:NAD+ oxidoreductase | NAD + 2-Phenyl-1,3-propanediol monocarbamate <=> H+ + NADH + 3-Carbamoyl-2-phenylpropionaldehyde | cytosol | 1.1.1.1 | EGBHEG_21390 or EGBHEG_23635 | -
rxn11835_c0: 3-carbamoyl-2-phenylpropionaldehyde:NAD+ oxidoreductase | H2O + NAD + 3-Carbamoyl-2-phenylpropionaldehyde <=> 2 H+ + NADH + 3-Carbamoyl-2-phenylpropionic acid | cytosol | 1.2.1.5 | EGBHEG_04120 or EGBHEG_26430 or EGBHEG_26450 | -
rxn11838_c0: 4-hydroxy-5-phenyltetrahydro-1,3-oxazin-2-one:NAD+ oxidoreductase | NAD + 4-Hydroxy-5-phenyltetrahydro-1,3-oxazin-2-one <=> H+ + NADH + 5-Phenyl-1,3-oxazinane-2,4-dione | cytosol | 1.1.1.1 | EGBHEG_21390 or EGBHEG_23635 | -
rxn14054_c0: trans-3-Chloro-2-propene-1-ol:NAD+ oxidoreductase | NAD + trans-3-Chloro-2-propene-1-ol <=> H+ + NADH + 3-Chloroallyl aldehyde | cytosol | 1.1.1.1 | EGBHEG_21390 or EGBHEG_23635 | -
rxn14089_c0: cis-3-Chloro-2-propene-1-ol:NAD+ oxidoreductase | NAD + cis-3-Chloro-2-propene-1-ol <=> H+ + NADH + cis-3-Chloroallyl aldehyde | cytosol | 1.1.1.1 | EGBHEG_21390 or EGBHEG_23635 | -